Cholesterol metabolism in Vibrio fluvialis I21563
Subsystem of AGORA 1.03 Vibrio fluvialis I21563, a genome-scale metabolic model of Vibrio fluvialis I21563. It holds 3 reactions and 2 genes.

- Dimethylallyl diphosphate + Isopentenyl diphosphate => Geranyl diphosphate + Diphosphate in the cytosol. Dimethylallyltranstransferase (EC 2.5.1.1), encoded by g.210315.CDS.2667.
- Geranyl diphosphate + Isopentenyl diphosphate => Farnesyl diphosphate + Diphosphate in the cytosol. Geranyltranstransferase (EC 2.5.1.10), encoded by g.210315.CDS.2667.
- lanosterol => (S)-2,3-epoxysqualene in the cytosol. (S)-2,3-epoxysqualene synthase, encoded by g.210315.CDS.3794.

Genes: g.210315.CDS.2667, g.210315.CDS.3794